output_orthofinder_from_sf301 (PaulineGHG/aucomana): UDP-N-acetyl-D-glucosamine biosynthesis II
Organism: an organism or community that the file does not name
4 reactions and 4 genes.

- D-glucopyranose + ATP -> D-glucopyranose 6-phosphate + ADP + H+ in the cytosol. glucokinase, encoded by ECIAI1_2454.
- D-glucopyranose 6-phosphate <-> β-D-fructofuranose 6-phosphate in the cytosol. glucosephosphate isomerase, encoded by ECIAI1_4250.
- β-D-fructofuranose 6-phosphate + L-glutamine <-> D-glucosamine 6-phosphate + L-glutamate in the cytosol. L-glutamine:D-fructose-6-phosphate aminotransferase, encoded by ECIAI1_3913.
- UTP + H+ + N-acetyl-α-D-glucosamine 1-phosphate -> UDP-N-acetyl-α-D-glucosamine + diphosphate in the cytosol. N-acetyl glucosamine-1-phosphate uridyltransferase, encoded by ECIAI1_3914.

Genes: ECIAI1_2454, ECIAI1_3913, ECIAI1_3914, ECIAI1_4250